# Degradation of aromatic compounds - Kroppenstedtia eburnea
KEGG pathway keb01220
Organism: Kroppenstedtia eburnea (Prokaryotes > Bacteria > Bacilli > Kroppenstedtia)
Genes are placed on KEGG's reference pathway by orthology. The organism may not use every step.
Class: Pathway map

Microorganisms are known to be capable of degrading diverse chemical substances including man-made chemicals in the environment that are mostly aromatic compounds. This diagram illustrates combination patterns of reaction modules for biodegradation of aromatic compounds, consisting of three main types of ring dihydroxylation modules, followed by meta- or ortho-cleavage modules, together with an optional preprocessing module for converting methyl group to carboxyl group on the aromatic ring.

Reactions
* 4-Methylbenzyl alcohol => p-Tolualdehyde. 4-Methylbenzyl alcohol + NAD+ <=> p-Tolualdehyde + NADH + H+ (R05282, EC 1.1.1.90). Catalysed by aryl-alcohol dehydrogenase: GXN75_03260.
* 2-Methylbenzyl alcohol => 2-Methylbenzaldehyde. 2-Methylbenzyl alcohol + NAD+ <=> 2-Methylbenzaldehyde + NADH + H+ (R05348, EC 1.1.1.90). Catalysed by aryl-alcohol dehydrogenase: GXN75_03260.
* 3-Methylbenzyl alcohol => 3-Methylbenzaldehyde. 3-Methylbenzyl alcohol + NAD+ <=> 3-Methylbenzaldehyde + NADH + H+ (R05347, EC 1.1.1.90). Catalysed by aryl-alcohol dehydrogenase: GXN75_03260.
* Benzyl alcohol => Benzaldehyde. Benzyl alcohol + NAD+ <=> Benzaldehyde + NADH + H+ (R01763, EC 1.1.1.90). Catalysed by aryl-alcohol dehydrogenase: GXN75_03260.
* 1-Hydroxymethylnaphthalene => 1-Naphthaldehyde. 1-Hydroxymethylnaphthalene + NAD+ <=> 1-Naphthaldehyde + NADH + H+ (R06917, EC 1.1.1.1). Catalysed by S-(hydroxymethyl)glutathione dehydrogenase / alcohol dehydrogenase: GXN75_04700.
* (2-Naphthyl)methanol => 2-Naphthaldehyde. (2-Naphthyl)methanol + NAD+ <=> 2-Naphthaldehyde + NADH + H+ (R06927, EC 1.1.1.1). Catalysed by S-(hydroxymethyl)glutathione dehydrogenase / alcohol dehydrogenase: GXN75_04700.
